Pathway: Ethylbenzene degradation - Azospirillum sp. TSH58
KEGG pathway azt00642
Organism: Azospirillum sp. TSH58 (Prokaryotes > Bacteria > Alphaproteobacteria > Azospirillum)
The steps and any description are KEGG's general ones. This genome's genes are matched to them by orthology.
Only part of this genome's gene assignments is listed here.
Class: Metabolism > Xenobiotics biodegradation and metabolism

Reactions
  Benzoylacetyl-CoA => Acetyl-CoA + Benzoyl-CoA. Benzoylacetyl-CoA + CoA <=> Benzoyl-CoA + Acetyl-CoA (R05506, EC 2.3.1.16). Catalysed by acetyl-CoA acyltransferase: TSH58p_27900.
